# Cardiolipin Biosynthesis CL(16:1(11Z)/16:1(11Z)/16:1(9Z)/18:1(11Z)) (SMP0011789, PW012647)

Organism: Saccharomyces cerevisiae
Category: Metabolite Pathway / Metabolic

## Reactions
1. Hydrogen Ion + Glycerone phosphate + NADPH => NADP + Glycerol 3-phosphate
2. (2E)-Hexadecenoyl-CoA + Glycerol 3-phosphate => Coenzyme A + 1-palmitoylglycerol 3-phosphate; catalyst: Glycerol-3-phosphate O-acyltransferase (GPT2, SCT1)
3. Palmityl-CoA + 1-palmitoylglycerol 3-phosphate => Coenzyme A + PA(16:1(11Z)/16:1(11Z)); catalyst: oleoyl-CoA: lysophosphatidate acyltransferase (LOA1, ALE1, TGL4, SLC1, TGL5)
4. Transport: PA(16:1(11Z)/16:1(11Z)) [Mitochondrial Outer Membrane] => PA(16:1(11Z)/16:1(11Z)) [Inner Membrane]; transporter: Ups1/Mdm35p heterodimer (UPS1, MDM35)
5. Transport: PA(16:1(11Z)/16:1(11Z)) [Endoplasmic Reticulum] => PA(16:1(11Z)/16:1(11Z)) [Mitochondrial Outer Membrane]; transporter: ERMES COMPLEX (MMM1, MDM12, MDM10, MDM34)
6. Cytidine triphosphate + Hydrogen Ion + PA(16:1(11Z)/16:1(11Z)) => CDP-DG(16:1(11Z)/16:1(11Z)) + Pyrophosphate; catalyst: Phosphatidate cytidylyltransferase (CDS1, TAM41); EC 2.7.7.41
7. CDP-DG(16:1(11Z)/16:1(11Z)) + Glycerol 3-phosphate => Cytidine monophosphate + Hydrogen Ion + PGP(16:1(11Z)/16:1(11Z)); catalyst: CDP-diacylglycerol--glycerol-3-phosphate 3-phosphatidyltransferase (PGS1); EC 2.7.8.5
8. Water + PGP(16:1(11Z)/16:1(11Z)) => PG(16:1(11Z)/16:1(11Z)) + Phosphate; catalyst: Phosphatidylglycerophosphatase GEP4, mitochondrial (GEP4); EC 3.1.3.27
9. CDP-DG(16:1(9Z)/18:1(11Z)) + PG(16:1(11Z)/16:1(11Z)) => Cytidine monophosphate + CL(16:1(11Z)/16:1(11Z)/16:1(9Z)/18:1(11Z)) + Hydrogen Ion; catalyst: Cardiolipin synthase (CMP-forming) (CRD1); EC 2.7.8.41
10. CL(16:1(11Z)/16:1(11Z)/16:1(9Z)/18:1(11Z)) => CL(16:1(11Z)/16:1(11Z)/16:1(9Z)/18:1(11Z)) (the change is not specified)
11. CL(16:1(11Z)/16:1(11Z)/16:1(9Z)/18:1(11Z)) => 1-MLCL(0:0/16:0/16:0/16:0); catalyst: lipase Cldp1 (CENPK1137D_3078)
12. 1-MLCL(0:0/16:0/16:0/16:0) => 2-MLCL(16:0/16:0/16:0/0:0)
13. 2-MLCL(16:0/16:0/16:0/0:0) => 2-MLCL(16:0/16:0/16:0/0:0) (the change is not specified)
14. 2-MLCL(16:0/16:0/16:0/0:0) => CL(16:1(11Z)/16:1(11Z)/16:1(9Z)/18:1(11Z)); catalyst: transacylase Taz1p (CENPK1137D_1833)

## Proteins
Glycerol-3-phosphate O-acyltransferase 2 (GPT2, P36148); Glycerol-3-phosphate O-acyltransferase 1 (SCT1, P32784); acyl-CoA:lyso-phospholipid acyltransferase (ALE1, Q08548); Probable 1-acyl-sn-glycerol-3-phosphate acyltransferase (SLC1, P33333); Lipase 4 (TGL4, P36165); Lysophosphatidic acid:oleoyl-CoA acyltransferase 1 (LOA1, Q06508); Lipase 5 (TGL5, Q12043); CDP-diacylglycerol--glycerol-3-phosphate 3-phosphatidyltransferase (PGS1, P25578); Phosphatidate cytidylyltransferase, mitochondrial (TAM41, P53230); Phosphatidylglycerophosphatase GEP4, mitochondrial (GEP4, P38812); Protein UPS1, mitochondrial (UPS1, Q05776); Mitochondrial distribution and morphology protein 34 (MDM34, P53083); Phosphatidate cytidylyltransferase (CDS1, P38221); Mitochondrial distribution and morphology protein 35 (MDM35, O60200); Maintenance of mitochondrial morphology protein 1 (MMM1, P41800); Mitochondrial distribution and morphology protein 10 (MDM10, P18409); Mitochondrial distribution and morphology protein 12 (MDM12, Q92328); Cardiolipin synthase (CMP-forming) (CRD1, Q07560); lipase Cldp1 (CENPK1137D_3078, N1P9W4); transacylase Taz1p (CENPK1137D_1833, N1NWI7)

## Metabolites
(2E)-Hexadecenoyl-CoA; 1-MLCL(0:0/16:0/16:0/16:0); 1-palmitoylglycerol 3-phosphate; 2-MLCL(16:0/16:0/16:0/0:0); CDP-DG(16:1(11Z)/16:1(11Z)); CDP-DG(16:1(9Z)/18:1(11Z)); CL(16:1(11Z)/16:1(11Z)/16:1(9Z)/18:1(11Z)); Coenzyme A; Cytidine monophosphate; Cytidine triphosphate; Glycerol 3-phosphate; Glycerone phosphate; Hydrogen Ion; NADP; NADPH; PA(16:1(11Z)/16:1(11Z)); PG(16:1(11Z)/16:1(11Z)); PGP(16:1(11Z)/16:1(11Z)); Palmityl-CoA; Phosphate; Pyrophosphate; Water

## Summary
The biosynthesis of cardiolipin (CL) begins in the endoplasmic reticulum. Glycerone phosphate interacts with an NADPH resulting in the release of NADP and glycerol 3-phosphate. Glycerol 3-phosphate reacts with glycerol-3-phosphate O-acyltransferase resulting in the release of 1-acyl-sn-glycerol 3-phosphate (lysophosphatidic acid or LysoPA). The resulting compound reacts with an acyl-CoA via lysophosphatidate acyltransferase, resulting in the release of a phosphatidic acid (PA or 1,2-diacyl-sn-glycerol 3-phosphate). Phosphatidic acid is transported to the mitochondrial outer membrane. Once in, it gets transported into the mitochondrial inner membrane. The phosphatidic acid reacts with cytidine triphosphate through a phosphatidate cytidyltransferase resulting in the release of a CDP-diacylglycerol (CDP-DG). The resulting compound reacts with a glycerol 3-phosphate through a CDP-diacylglycerol-glycerol-3-phosphate 3-phosphatidyltransferase resulting in the release of cytidine monophosphate and phosphatidylglycerophosphate (PGP). PGP reacts with phosphatidylglycerophosphatase GEP4 resulting in the release of phosphatidylglycerol (PG). PG reacts with a CDP-DG through a cardiolipin synthase resulting in the release of CL and cytidine monophosphate. Cardiolipin remodelling begins with the removal of an acyl chain to form 1-monolysocardiolipin (1-MLCL) via the lipase Cld1p. This is followed by the enzyme Taz1p transferring an acyl chain from a phospholipid (e.g. phosphatidylcholine) to reform cardiolipin.

## References
PMID 24184646, PMID 8196651, PMID 7961476, PMID 15210723, PMID 7476212, PMID 8789261, PMID 9169874, PMID 11544256, PMID 8196765, PMID 24374639, PMID 7608137, PMID 1332308, PMID 8972579